# Mismatch repair - Granulibacter bethesdensis CGDNIH2
KEGG pathway gbh03430
Organism: Granulibacter bethesdensis CGDNIH2 (Prokaryotes > Bacteria > Alphaproteobacteria > Granulibacter)
Derived from the reference map by orthology, which does not show that the pathway is active here.
Only part of this genome's gene assignments is listed here.
Class: Genetic Information Processing > Replication and repair

DNA mismatch repair (MMR) is a highly conserved biological pathway that plays a key role in maintaining genomic stability. MMR corrects DNA mismatches generated during DNA replication, thereby preventing mutations from becoming permanent in dividing cells. MMR also suppresses homologous recombination and was recently shown to play a role in DNA damage signaling. Defects in MMR are associated with genome-wide instability, predisposition to certain types of cancer including HNPCC, resistance to certain chemotherapeutic agents, and abnormalities in meiosis and sterility in mammalian systems. The Escherichia coli MMR pathway has been extensively studied and is well characterized. In E. coli, the mismatch-activated MutS-MutL-ATP complex licenses MutH to incise the nearest unmethylated GATC sequence. UvrD and an exonuclease generate a gap. This gap is filled by pol III and DNA ligase. The GATC sites are then methylated by Dam. Several human MMR proteins have been identified based on their homology to E. coli MMR proteins. These include human homologs of MutS and MutL. Although E. coli MutS and MutL proteins are homodimers, human MutS and MutL homologs are heterodimers. The role of hemimethylated dGATC sites as a signal for strand discrimination is not conserved from E. coli to human. Human MMR is presumed to be nick-directed in vivo, and is thought to discriminate daughter and template strands using a strand-specific nick.

Genes:
GbCGDNIH2_0419: NAD-dependent DNA ligase [K01972; EC 6.5.1.2]
GbCGDNIH2_1280: DNA polymerase III alpha subunit [K02337; EC 2.7.7.7]
GbCGDNIH2_0319: DNA polymerase III, beta chain [K02338; EC 2.7.7.7]
GbCGDNIH2_2203: DNA polymerase III, chi subunit [K02339; EC 2.7.7.7]
GbCGDNIH2_0007: DNA polymerase III, delta subunit [K02340; EC 2.7.7.7]
GbCGDNIH2_1076: DNA polymerase III, delta' subunit [K02341; EC 2.7.7.7]
GbCGDNIH2_2142: DNA polymerase III, epsilon chain [K02342; EC 2.7.7.7]
GbCGDNIH2_0261: DNA polymerase III subunit gamma/tau [K02343; EC 2.7.7.7]
GbCGDNIH2_2298: Exodeoxyribonuclease VII large subunit [K03601; EC 3.1.11.6]
GbCGDNIH2_0219: Exodeoxyribonuclease VII small subunit [K03602; EC 3.1.11.6]
GbCGDNIH2_0207: DNA helicase II [K03657; EC 5.6.2.4]
GbCGDNIH2_1179: DNA helicase II [K03657; EC 5.6.2.4]
